One subsystem of blankName (saracardoso/Metabolic_Models), a genome-scale metabolic model of Homo sapiens: 32 reactions and 24 genes.

1. MAR00815, EC 2.4.1.92
   LacCer pool + UDP-N-acetyl-D-galactosamine -> GA2 + H+ + UDP  (cytosol)
   Genes: B4GALNT1
   KEGG R05938; MetaNetX MNXR108205 Closed in the default model.

2. MAR00816, EC 2.4.1.62
   GA2 + UDP-galactose -> GA1 + H+ + UDP  (cytosol)
   Genes: B3GALT4
   KEGG R05956; MetaNetX MNXR109323

3. MAR00817, EC 2.4.99.4
   CMP-N-acetylneuraminate + GA1 -> CMP + GM1b + H+  (cytosol)
   Genes: ST3GAL1 or ST3GAL4 or ST3GAL2
   KEGG R05957; MetaNetX MNXR109963 Closed in the default model.

4. MAR00822, EC 2.4.99.-
   CMP-N-acetylneuraminate + GM1b -> CMP + GD1c + H+  (cytosol)
   Genes: ST8SIA5
   KEGG R05958; MetaNetX MNXR104587 Closed in the default model.

5. MAR00823, EC 2.4.99.-, 2.4.99.7
   CMP-N-acetylneuraminate + GM1b -> CMP + GD1a + H+  (cytosol)
   Genes: ST6GALNAC5 or ST6GALNAC4 or ST6GALNAC6 or ST6GALNAC3
   KEGG R05959; MetaNetX MNXR109964 Closed in the default model.

6. MAR00838, EC 3.2.1.18
   GD1a + H2O -> GM1 + N-acetylneuraminate  (cytosol)
   Genes: NEU2 or NEU3 or NEU4 or NEU1
   KEGG R06253; MetaNetX MNXR109025

7. MAR00830, EC 3.2.1.23
   GM1 + H2O -> galactose + GM2  (cytosol)
   Genes: LCT and GLB1L and GLB1 and TMPPE
   KEGG R06010; MetaNetX MNXR109012, MNXR124157

8. MAR00828, EC 3.2.1.52
   GM2 + H2O -> GM3 + N-acetylgalactosamine  (cytosol)
   Genes: HEXB or HEXD or HEXA
   KEGG R06004; MetaNetX MNXR108983

9. MAR00825, EC 3.2.1.18
   GM3 + H2O -> LacCer pool + N-acetylneuraminate  (cytosol)
   Genes: NEU2 or NEU3 or NEU4 or NEU1
   KEGG R05999; MetaNetX MNXR108206

10. MAR00824, EC 2.4.99.9
   CMP-N-acetylneuraminate + LacCer pool -> CMP + GM3 + H+  (cytosol)
   Genes: ST3GAL5
   KEGG R05937; MetaNetX MNXR108203

11. MAR00827, EC 2.4.1.92
   GM3 + UDP-N-acetyl-D-galactosamine -> GM2 + H+ + UDP  (cytosol)
   Genes: B4GALNT1
   KEGG R05939; MetaNetX MNXR108982

12. MAR00829, EC 2.4.1.62
   GM2 + UDP-galactose -> GM1 + H+ + UDP  (cytosol)
   Genes: B3GALT4
   KEGG R05941; MetaNetX MNXR109010

13. MAR00837, EC 2.4.99.4
   CMP-N-acetylneuraminate + GM1 -> CMP + GD1a + H+  (cytosol)
   Genes: ST3GAL1 or ST3GAL4 or ST3GAL2
   KEGG R05942; MetaNetX MNXR109023

14. MAR00839, EC 2.4.99.-
   CMP-N-acetylneuraminate + GD1a -> CMP + GT1a + H+  (cytosol)
   Genes: ST8SIA5
   KEGG R05943; MetaNetX MNXR109029 Closed in the default model.

15. MAR00854, EC 2.4.99.8
   CMP-N-acetylneuraminate + GT1a -> CMP + GQ1b + H+  (cytosol)
   Genes: ST8SIA1
   KEGG R05995; MetaNetX MNXR109325

16. MAR00847, EC 3.2.1.18
   GQ1b + H2O -> GT1b + N-acetylneuraminate  (cytosol)
   Genes: NEU2 or NEU3 or NEU4 or NEU1
   KEGG R05996; MetaNetX MNXR109327

17. MAR00845, EC 3.2.1.18
   GT1b + H2O -> GD1b + N-acetylneuraminate  (cytosol)
   Genes: NEU2 or NEU3 or NEU4 or NEU1
   KEGG R05998; MetaNetX MNXR109328

18. MAR00844, EC 2.4.99.4
   CMP-N-acetylneuraminate + GD1b -> CMP + GT1b + H+  (cytosol)
   Genes: ST3GAL1 or ST3GAL4 or ST3GAL2
   KEGG R05949; MetaNetX MNXR104548 Closed in the default model.

19. MAR00846, EC 2.4.99.-
   CMP-N-acetylneuraminate + GT1b -> CMP + GQ1b + H+  (cytosol)
   Genes: ST8SIA5
   KEGG R05950; MetaNetX MNXR109326 Closed in the default model.

20. MAR00848, EC 2.4.99.-
   CMP-N-acetylneuraminate + GT1b -> CMP + GQ1balpha + H+  (cytosol)
   Genes: ST6GALNAC6
   KEGG R05951; MetaNetX MNXR104575

21. MAR00853, EC 2.4.99.8
   CMP-N-acetylneuraminate + GD1a -> CMP + GT1b + H+  (cytosol)
   Genes: ST8SIA1
   KEGG R06000; MetaNetX MNXR109030

22. MAR00852, EC 2.4.99.8
   CMP-N-acetylneuraminate + GM1 -> CMP + GD1b + H+  (cytosol)
   Genes: ST8SIA1
   KEGG R06005; MetaNetX MNXR109024

23. MAR00850, EC 3.2.1.18
   GM2 + H2O -> GA2 + N-acetylneuraminate  (cytosol)
   Genes: NEU2 or NEU3 or NEU4 or NEU1
   KEGG R06012; MetaNetX MNXR109013

24. MAR00821, EC 3.2.1.52
   GA2 + H2O -> LacCer pool + N-acetylgalactosamine  (cytosol)
   Genes: HEXB or HEXD or HEXA
   KEGG R06001; MetaNetX MNXR108207

25. MAR00849, EC 2.4.99.9
   CMP-N-acetylneuraminate + GA2 -> CMP + GM2 + H+  (cytosol)
   Genes: ST6GALNAC2 or ST3GAL5
   KEGG R06007; MetaNetX MNXR109009 Closed in the default model.

26. MAR00851, EC 2.4.99.8
   CMP-N-acetylneuraminate + GM2 -> CMP + GD2 + H+  (cytosol)
   Genes: ST8SIA1
   KEGG R06009; MetaNetX MNXR109011

27. MAR00843, EC 2.4.1.62
   GD2 + UDP-galactose -> GD1b + H+ + UDP  (cytosol)
   Genes: B3GALT4
   KEGG R05948; MetaNetX MNXR96162

28. MAR00841, EC 2.4.99.8
   CMP-N-acetylneuraminate + GM3 -> CMP + GD3 + H+  (cytosol)
   Genes: ST8SIA1
   KEGG R05940; MetaNetX MNXR108981

29. MAR00842, EC 2.4.1.92
   GD3 + UDP-N-acetyl-D-galactosamine -> GD2 + H+ + UDP  (cytosol)
   Genes: B4GALNT1
   KEGG R05946; MetaNetX MNXR99981 Closed in the default model.

30. MAR00855, EC 2.4.99.8, 2.4.99.-
   CMP-N-acetylneuraminate + GD3 -> CMP + GT3 + H+  (cytosol)
   Genes: ST8SIA5 or ST8SIA1
   KEGG R05947; MetaNetX MNXR109961

31. MAR00819, EC 3.2.1.23
   GA1 + H2O -> GA2 + galactose  (cytosol)
   Genes: LCT and GLB1L and GLB1 and TMPPE
   KEGG R05994; MetaNetX MNXR109324

32. MAR00820, EC 2.4.99.9
   CMP-N-acetylneuraminate + GA1 -> CMP + GM1 + H+  (cytosol)
   Genes: ST3GAL5
   KEGG R06003; MetaNetX MNXR109022

Genes: B4GALNT1, B3GALT4, ST3GAL1, ST3GAL4, ST3GAL2, LCT, GLB1L, GLB1, TMPPE, ST3GAL5, HEXB, HEXD, HEXA, ST8SIA5, ST6GALNAC5, ST6GALNAC4, ST6GALNAC6, ST6GALNAC3, NEU2, NEU3, NEU4, NEU1, ST8SIA1, ST6GALNAC2

Subsystem: Glycosphingolipid biosynthesis-ganglio series